P3_C10 (Mvgnu/glyclact): Exchange and demand reactions
Organism: an organism or community that the file does not name
15 reactions.

Boundary reactions, extracellular space, both ways: Trans 4 Hydroxy L proline; 5-Dehydro-D-gluconate; D-Allose; D-Galacturonate; D-Mannitol 1-phosphate; Propanoyl phosphate; L-Rhamnose.

Boundary reactions, cytosol, leaves the system: P-Cresol; 4-Hydroxy-benzyl alcohol; 5'-deoxyribose; S-Adenosyl-4-methylthio-2-oxobutanoate; Heme O C49H56FeN4O5; Lipoate (protein bound); Molybdate; Siroheme.